Styrene degradation in Paenibacillus mucilaginosus 3016
Subsystem of Path2Models BMID000000141489, a genome-scale metabolic model of Paenibacillus mucilaginosus 3016. It holds 2 reactions and 2 genes.
The model assigns no subsystems; reactions are grouped by the KEGG pathway of their KEGG reaction, so a group may be only a fragment of its pathway. Arrows are two-way because the pipeline did not curate directions.

- H(+) + H2O + 2-phenylacetamide <=> H(+) + NH4(+) + phenylacetate in the intracellular. 2-phenylacetamide amidohydrolase (EC 3.5.1.4), encoded by PM3016_3614 or PM3016_6744.
- H2O + acrylamide <=> acrylate + NH4(+) in the intracellular. R05551 (EC 3.5.1.4, 3.5.1.49), encoded by PM3016_3614 or PM3016_6744.

Genes: PM3016_3614, PM3016_6744